# Nicotinate and nicotinamide metabolism - Streptococcus pneumoniae ST556 (serotype 19F)
KEGG pathway snd00760
Organism: Streptococcus pneumoniae ST556 (serotype 19F) (Prokaryotes > Bacteria > Bacilli > Streptococcus)
Derived from the reference map by orthology, which does not show that the pathway is active here.
Class: Metabolism > Metabolism of cofactors and vitamins

## NAD biosynthesis, aspartate => quinolinate => NAD (module M00115, partly present)
Step 1: L-Aspartate => Iminoaspartate. Reaction R00481 or R07410 or R07407. No gene is listed for this step.
Step 2: Iminoaspartate => Quinolinate. Reaction R04292. No gene is listed for this step.
Step 3: Quinolinate => Nicotinate D-ribonucleotide. Nicotinate D-ribonucleotide + Diphosphate + CO2 <=> Quinolinate + 5-Phospho-alpha-D-ribose 1-diphosphate (R03348, EC 2.4.2.19). Catalysed by nicotinate-nucleotide pyrophosphorylase (carboxylating): MYY_1937.
Step 4: Nicotinate D-ribonucleotide <=> Deamino-NAD+. ATP + Nicotinate D-ribonucleotide <=> Diphosphate + Deamino-NAD+ (R03005, EC 2.7.7.18). Catalysed by nicotinate-nucleotide adenylyltransferase: nadD (MYY_1666).
Step 5: Deamino-NAD+ => NAD+. ATP + Deamino-NAD+ + Ammonia <=> AMP + Diphosphate + NAD+ (R00189, EC 6.3.1.5). Catalysed by NAD+ synthase: MYY_0870.

## Further reactions
  Nicotinate D-ribonucleotide <=> Nicotinate. Nicotinate D-ribonucleotide + Diphosphate + ADP + Orthophosphate <=> Nicotinate + 5-Phospho-alpha-D-ribose 1-diphosphate + ATP + H2O + H+ (R01724, EC 6.3.4.21). Catalysed by nicotinate phosphoribosyltransferase: MYY_0869.
  Nicotinate D-ribonucleoside <=> Nicotinate. Nicotinate D-ribonucleoside + Orthophosphate <=> Nicotinate + alpha-D-Ribose 1-phosphate + H+ (R02295, EC 2.4.2.1). Catalysed by purine-nucleoside phosphorylase: MYY_1365; purine-nucleoside phosphorylase: MYY_1361.
  Nicotinamide D-ribonucleotide <=> NAD+. ATP + Nicotinamide D-ribonucleotide <=> Diphosphate + NAD+ (R00137, EC 2.7.7.18). Catalysed by nicotinate-nucleotide adenylyltransferase: nadD.
  NAD+ => NADP+. ATP + NAD+ <=> ADP + NADP+ (R00104, EC 2.7.1.23). Catalysed by NAD+ kinase: MYY_1146.
  Nicotinamide-beta-riboside <=> Nicotinamide. Nicotinamide-beta-riboside + Orthophosphate <=> Nicotinamide + alpha-D-Ribose 1-phosphate (R02294, EC 2.4.2.1). Catalysed by purine-nucleoside phosphorylase: MYY_1365; purine-nucleoside phosphorylase: MYY_1361.
